One subsystem of KBase model GCF_000020725.1, a genome-scale metabolic model of Citrifermentans bemidjiense Bem: 13 reactions and 15 genes.
The model file names no subsystems; reactions are grouped by the subsystem or pathway that their identifiers have in BiGG, VMH, KEGG or MetaCyc, so a group may be only a fragment of its pathway.

reaction | equation | compartment | EC | gene rule | PMID
L-Aspartic acid:oxygen oxidoreductase (deaminating) | H2O + O2 + L-Aspartate => NH3 + H2O2 + Oxaloacetate | cytosol | 1.4.3.16, 1.4.3.2 | GBEM_RS09400 | -
L-Aspartate:2-oxoglutarate aminotransferase | 2-Oxoglutarate + L-Aspartate <=> L-Glutamate + Oxaloacetate | cytosol | 2.6.1.1 | GBEM_RS16395 | -
L-glutamine:D-fructose-6-phosphate isomerase (deaminating) | L-Glutamine + D-fructose-6-phosphate <=> L-Glutamate + D-Glucosamine phosphate | cytosol | 2.6.1.16 | GBEM_RS00445 | -
(S)-1-pyrroline-5-carboxylate:NAD+ oxidoreductase | 2 H2O + NAD + 1-Pyrroline-5-carboxylate <=> NADH + L-Glutamate + H+ | cytosol | 1.5.1.12 | GBEM_RS12055 | -
L-Glutamate:ammonia ligase (ADP-forming) | ATP + NH3 + L-Glutamate => ADP + Phosphate + L-Glutamine + H+ | cytosol | 6.3.1.2 | GBEM_RS15380 or GBEM_RS15370 | -
L-aspartate:L-glutamine amido-ligase (AMP-forming) | H2O + ATP + L-Aspartate + L-Glutamine => PPi + AMP + L-Glutamate + 2 H+ + L-Asparagine | cytosol | 6.3.5.4 | GBEM_RS05430 and GBEM_RS08115 | -
L-Glutamate:NADP+ oxidoreductase (deaminating) | H2O + NADP + L-Glutamate <=> NADPH + NH3 + 2-Oxoglutarate + H+ | cytosol | 1.4.1.3, 1.4.1.4 | GBEM_RS00970 | -
L-Glutamate:NADP+ oxidoreductase (transaminating) | NADP + 2 L-Glutamate <=> NADPH + 2-Oxoglutarate + L-Glutamine + H+ | cytosol | 1.4.1.13 | GBEM_RS14310 and GBEM_RS14305 | -
L-Glutamine amidohydrolase | H2O + L-Glutamine => NH3 + L-Glutamate | cytosol | 3.5.1.2, 3.5.1.38, 6.3.5.4 | GBEM_RS17090 | -
L-Alanine:NAD+ oxidoreductase (deaminating) | H2O + NAD + L-Alanine <=> NADH + NH3 + Pyruvate + H+ | cytosol | 1.4.1.1 | GBEM_RS05895 | -
L-Citrulline:L-aspartate ligase (AMP-forming) | ATP + L-Aspartate + Citrulline <=> PPi + AMP + 2 H+ + L-Argininosuccinate | cytosol | 6.3.4.5 | GBEM_RS18165 | -
2-(Nomega-L-arginino)succinate arginine-lyase (fumarate-forming) | L-Argininosuccinate <=> L-Arginine + Fumarate | cytosol | 4.3.2.1 | GBEM_RS18180 | -
L-Alanine:glyoxylate aminotransferase | L-Alanine + Glyoxalate => Pyruvate + Glycine | cytosol | 2.6.1.44 | - | -

Genes: GBEM_RS09400, GBEM_RS05430, GBEM_RS08115, GBEM_RS18180, GBEM_RS00445, GBEM_RS12055, GBEM_RS15380, GBEM_RS15370, GBEM_RS17090, GBEM_RS00970, GBEM_RS05895, GBEM_RS16395, GBEM_RS18165, GBEM_RS14310, GBEM_RS14305

Subsystem: Alanine, aspartate and glutamate metabolism